One subsystem of EMBL GEMs Clostridium chauvoei JF4335, a genome-scale metabolic model of Clostridium chauvoei JF4335: 59 reactions and 1 gene.
The model file names no subsystems; reactions are grouped by the subsystem or pathway that their identifiers have in BiGG, VMH, KEGG or MetaCyc, so a group may be only a fragment of its pathway.

1. 23cAMP transport via diffusion (extracellular to periplasm)
   2',3'-Cyclic AMP [extracellular space] <-> 2',3'-Cyclic AMP [periplasm]

2. 23cCMP transport via diffusion (extracellular to periplasm)
   2',3'-Cyclic CMP [extracellular space] <-> 2',3'-Cyclic CMP [periplasm]

3. 23cGMP transport via diffusion (extracellular to periplasm)
   2',3'-Cyclic GMP [extracellular space] <-> 2',3'-Cyclic GMP [periplasm]

4. 23cUMP transport via diffusion (extracellular to periplasm)
   2',3'-Cyclic UMP [extracellular space] <-> 2',3'-Cyclic UMP [periplasm]

5. LalaDgluMdap (tripeptide) transport via diffusion (extracellular to periplasm)
   L-alanine-D-glutamate-meso-2,6-diaminoheptanedioate [extracellular space] <-> L-alanine-D-glutamate-meso-2,6-diaminoheptanedioate [periplasm]

6. N-Acetyl-D-glucosamine transport via diffusion (extracellular to periplasm)
   N-Acetyl-D-glucosamine [extracellular space] <-> N-Acetyl-D-glucosamine [periplasm]

7. Acetate transport via diffusion (extracellular to periplasm)
   Acetate [extracellular space] <-> Acetate [periplasm]
   Genes: BTM20_RS05090

8. Adenine transport via diffusion (extracellular to periplasm)
   Adenine [extracellular space] <-> Adenine [periplasm]

9. GlcNAc-anhMurNAc transport via diffusion (extracellular to periplasm)
   N-Acetyl-D-glucosamine(anhydrous)N-Acetylmuramic acid [extracellular space] <-> N-Acetyl-D-glucosamine(anhydrous)N-Acetylmuramic acid [periplasm]

10. L-ascorbate transport via diffusion (extracellular to periplasm)
   L-Ascorbate [extracellular space] <-> L-Ascorbate [periplasm]

11. L-aspartate transport via diffusion (extracellular to periplasm)
   L-Aspartate [extracellular space] <-> L-Aspartate [periplasm]

12. Butyrate transport via diffusion (extracellular to periplasm)
   Butyrate (n-C4:0) [extracellular space] <-> Butyrate (n-C4:0) [periplasm]
   Genes: BTM20_RS05090

13. Calcium (Ca+2) transport via diffusion (extracellular to periplasm), EC 3.6.3.8
   Calcium [extracellular space] <-> Calcium [periplasm]
   Genes: BTM20_RS05090

14. Cadmium (Cd+2) transport via diffusion (extracellular to periplasm)
   Cadmium [extracellular space] <-> Cadmium [periplasm]
   Genes: BTM20_RS05090

15. Chloride (Cl-1) transport via diffusion (extracellular to periplasm)
   Chloride [extracellular space] <-> Chloride [periplasm]
   Genes: BTM20_RS05090

16. CO2 transport via diffusion (extracellular to periplasm)
   CO2 [extracellular space] <-> CO2 [periplasm]
   Genes: BTM20_RS05090

17. Cobalt (Co+2) transport via diffusion (extracellular to periplasm)
   Co2+ [extracellular space] <-> Co2+ [periplasm]
   Genes: BTM20_RS05090

18. Copper (Cu+2) transport via diffusion (extracellular to periplasm)
   Cu2+ [extracellular space] <-> Cu2+ [periplasm]
   Genes: BTM20_RS05090

19. Cytidine transport via diffusion (extracellular to periplasm)
   Cytidine [extracellular space] <-> Cytidine [periplasm]

20. D-Alanine transport via diffusion (extracellular to periplasm)
   D-Alanine [extracellular space] <-> D-Alanine [periplasm]

21. D-arabinose transport via diffusion (extracellular to periplasm)
   D Arabinose [extracellular space] <-> D Arabinose [periplasm]

22. Ethanol transport via diffusion (extracellular to periplasm)
   Ethanol [extracellular space] <-> Ethanol [periplasm]
   Genes: BTM20_RS05090

23. Iron (II) transport via diffusion (extracellular to periplasm)
   Fe2+ [extracellular space] <-> Fe2+ [periplasm]
   Genes: BTM20_RS05090

24. Iron (III) transport via diffusion (extracellular to periplasm)
   Fe3+ [extracellular space] <-> Fe3+ [periplasm]
   Genes: BTM20_RS05090

25. Formate transport via diffusion (extracellular to periplasm)
   Formate [extracellular space] <-> Formate [periplasm]
   Genes: BTM20_RS05090

26. D-galactose transport via diffusion (extracellular to periplasm)
   D-Galactose [extracellular space] <-> D-Galactose [periplasm]

27. D-galacturonate transport via diffusion (extracellular to periplasm)
   D-Galacturonate [extracellular space] <-> D-Galacturonate [periplasm]
   Genes: BTM20_RS05090

28. D-gluconate transport via diffusion (extracellular to periplasm)
   D-Gluconate [extracellular space] <-> D-Gluconate [periplasm]

29. Glucose transport via diffusion (extracellular to periplasm)
   D-Glucose [extracellular space] <-> D-Glucose [periplasm]

30. D-glucuronat transport via diffusion (extracellular to periplasm)
   D-Glucuronate [extracellular space] <-> D-Glucuronate [periplasm]
   Genes: BTM20_RS05090

31. L-glutamate transport via diffusion (extracellular to periplasm)
   L-Glutamate [extracellular space] <-> L-Glutamate [periplasm]

32. Glycerol transport via diffusion (extracellular to periplasm)
   Glycerol [extracellular space] <-> Glycerol [periplasm]
   Genes: BTM20_RS05090

33. Guanosine transport via diffusion (extracellular to periplasm)
   Guanosine [extracellular space] <-> Guanosine [periplasm]

34. H2O transport via diffusion (extracellular to periplasm)
   H2O [extracellular space] <-> H2O [periplasm]
   Genes: BTM20_RS05090 (can also be spontaneous)

35. Hydrogen transport via diffusion (extracellular to periplasm)
   H2 [extracellular space] <-> H2 [periplasm]
   Genes: BTM20_RS05090

36. Proton transport via diffusion (extracellular to periplasm)
   H+ [extracellular space] <-> H+ [periplasm]
   Genes: BTM20_RS05090

37. Hypoxanthine transport via diffusion (extracellular to periplasm)
   Hypoxanthine [extracellular space] <-> Hypoxanthine [periplasm]
   Genes: BTM20_RS05090

38. L-isoleucine transport via diffusion (extracellular to periplasm)
   L-Isoleucine [extracellular space] <-> L-Isoleucine [periplasm]
   Genes: BTM20_RS05090

39. L-leucine transport via diffusion (extracellular to periplasm)
   L-Leucine [extracellular space] <-> L-Leucine [periplasm]
   Genes: BTM20_RS05090

40. Methanol transport via diffusion (extracellular to periplasm)
   Methanol [extracellular space] <-> Methanol [periplasm]
   Genes: BTM20_RS05090

41. Magnesium (Mg+2) transport via diffusion (extracellular to periplasm)
   Magnesium [extracellular space] <-> Magnesium [periplasm]
   Genes: BTM20_RS05090

42. Manganese (Mn+2) transport via diffusion (extracellular to periplasm)
   Mn2+ [extracellular space] <-> Mn2+ [periplasm]
   Genes: BTM20_RS05090

43. Nitrious oxide transport via diffusion (extracellular to periplasm)
   Nitrous oxide [extracellular space] <-> Nitrous oxide [periplasm]

44. Sodium transport via diffusion (extracellular to periplasm)
   Sodium [extracellular space] <-> Sodium [periplasm]
   Genes: BTM20_RS05090

45. Ammonia transport via diffusion (extracellular to periplasm)
   Ammonium [extracellular space] <-> Ammonium [periplasm]
   Genes: BTM20_RS05090 (can also be spontaneous)

46. Nickel transport via diffusion (extracellular to periplasm)
   Nickel [extracellular space] <-> Nickel [periplasm]
   Genes: BTM20_RS05090

47. Nitrite transport via diffusion (extracellular to periplasm)
   Nitrite [extracellular space] <-> Nitrite [periplasm]
   Genes: BTM20_RS05090

48. Nitrate transport via diffusion (extracellular to periplasm)
   Nitrate [extracellular space] <-> Nitrate [periplasm]
   Genes: BTM20_RS05090

49. Ornithine transport via diffusion (extracellular to periplasm)
   Ornithine [extracellular space] <-> Ornithine [periplasm]

50. Phosphate transport via diffusion (extracellular to periplasm)
   Phosphate [extracellular space] <-> Phosphate [periplasm]
   Genes: BTM20_RS05090

51. Propionate transport via diffusion
   Propionate (n-C3:0) [extracellular space] <-> Propionate (n-C3:0) [periplasm]
   Genes: BTM20_RS05090

52. Pyruvate transport via diffusion (extracellular to periplasm)
   Pyruvate [extracellular space] <-> Pyruvate [periplasm]
   Genes: BTM20_RS05090

53. Ribose transport via diffusion (extracellular to periplasm)
   D-Ribose [extracellular space] <-> D-Ribose [periplasm]

54. L-serine transport via diffusion (extracellular to periplasm)
   L-Serine [extracellular space] <-> L-Serine [periplasm]

55. Sulfate transport via diffusion (extracellular to periplasm)
   Sulfate [extracellular space] <-> Sulfate [periplasm]
   Genes: BTM20_RS05090

56. Sucrose transport transport via diffusion (extracellular to periplasm)
   Sucrose [extracellular space] <-> Sucrose [periplasm]

57. L-threonine transport via diffusion (extracellular to periplasm)
   L-Threonine [extracellular space] <-> L-Threonine [periplasm]

58. L-valine transport via diffusion (extracellular to periplasm)
   L-Valine [extracellular space] <-> L-Valine [periplasm]
   Genes: BTM20_RS05090

59. Zinc (Zn+2) transport via diffusion (extracellular to periplasm)
   Zinc [extracellular space] <-> Zinc [periplasm]
   Genes: BTM20_RS05090

Subsystem: Transport, Outer Membrane Porin